A KEGG organism pathway
Organism: Cellulomonas palmilytica (Prokaryotes > Bacteria > Actinomycetota > Cellulomonas) (part 2 of 2)
Projected from a reference pathway through KEGG orthologs, so not all of it need apply to this organism.

[Further reactions]
- (S)-Malate <=> Glyoxylate. (S)-Malate + CoA <=> Acetyl-CoA + H2O + Glyoxylate (R00472, EC 2.3.3.9). Catalysed by malate synthase: aceB (F1D97_06805).
- Pyruvate <=> Phosphoenolpyruvate. ATP + Pyruvate <=> ADP + Phosphoenolpyruvate (R00200, EC 2.7.1.40). Catalysed by pyruvate kinase: pyk (F1D97_11125).
- Pyruvate <=> Acetyl-CoA. Pyruvate + CoA + NAD+ <=> Acetyl-CoA + CO2 + NADH + H+ (R00209, EC 1.2.1.104). Catalysed by pyruvate dehydrogenase E1 component: aceE (F1D97_13245); dihydrolipoyl dehydrogenase: lpdA (F1D97_12950); pyruvate dehydrogenase E2 component (dihydrolipoyllysine-residue acetyltransferase): sucB (F1D97_12955).
- Pyruvate <=> Acetyl-CoA. Acetyl-CoA + Formate <=> CoA + Pyruvate (R00212, EC 2.3.1.54). Catalysed by formate C-acetyltransferase: pflB (F1D97_12535).
- Succinate semialdehyde <=> Succinate. Succinate semialdehyde + NAD+ + H2O <=> Succinate + NADH + H+ (R00713, EC 1.2.1.16). Catalysed by succinate-semialdehyde dehydrogenase / glutarate-semialdehyde dehydrogenase: F1D97_01245, F1D97_15750.
- Succinate semialdehyde <=> Succinate. Succinate semialdehyde + NADP+ + H2O <=> Succinate + NADPH + H+ (R00714, EC 1.2.1.16, 1.2.1.79). Catalysed by succinate-semialdehyde dehydrogenase / glutarate-semialdehyde dehydrogenase: F1D97_01245, F1D97_15750.
- Oxaloacetate <=> Phosphoenolpyruvate. GTP + Oxaloacetate <=> GDP + Phosphoenolpyruvate + CO2 (R00431, EC 4.1.1.32). Catalysed by phosphoenolpyruvate carboxykinase (GTP): F1D97_06825.
- Oxaloacetate <=> Phosphoenolpyruvate. ITP + Oxaloacetate <=> IDP + Phosphoenolpyruvate + CO2 (R00726, EC 4.1.1.32). Catalysed by phosphoenolpyruvate carboxykinase (GTP): F1D97_06825.
- L-Glutamate <=> L-Glutamine. 2 L-Glutamate + NADP+ <=> L-Glutamine + 2-Oxoglutarate + NADPH + H+ (R00114, EC 1.4.1.13). Catalysed by glutamate synthase (NADPH) large chain: gltB; glutamate synthase (NADPH) small chain: F1D97_08815, F1D97_11120.
- L-Glutamate <=> 2-Oxoglutarate. L-Glutamate + NAD+ + H2O <=> 2-Oxoglutarate + Ammonia + NADH + H+ (R00243, EC 1.4.1.3). Catalysed by glutamate dehydrogenase (NAD(P)+): F1D97_14870.
- 2-Oxoglutarate <=> Succinyl-CoA. 2-Oxoglutarate + CoA + NAD+ <=> Succinyl-CoA + CO2 + NADH + H+ (R08549, EC 1.2.1.105). Catalysed by dihydrolipoyl dehydrogenase: lpdA; multifunctional 2-oxoglutarate metabolism enzyme: F1D97_08450.
- L-Glutamate <=> L-Glutamyl-tRNA(Glu). tRNA(Glu) + L-Glutamate + ATP <=> L-Glutamyl-tRNA(Glu) + Diphosphate + AMP (R05578, EC 6.1.1.17). Catalysed by glutamyl-tRNA synthetase: F1D97_08360.
- L-Glutamyl-tRNA(Glu) <=> (S)-4-Amino-5-oxopentanoate. L-Glutamyl-tRNA(Glu) + NADPH + H+ <=> (S)-4-Amino-5-oxopentanoate + tRNA(Glu) + NADP+ (R04109, EC 1.2.1.70). Catalysed by glutamyl-tRNA reductase: F1D97_02900.
- (S)-4-Amino-5-oxopentanoate <=> 5-Aminolevulinate. 5-Aminolevulinate <=> (S)-4-Amino-5-oxopentanoate (R02272, EC 5.4.3.8). Catalysed by glutamate-1-semialdehyde 2,1-aminomutase: hemL (F1D97_02930).
- 5-Aminolevulinate <=> Porphobilinogen. 2 5-Aminolevulinate <=> Porphobilinogen + 2 H2O (R00036, EC 4.2.1.24). Catalysed by porphobilinogen synthase: hemB (F1D97_02925).
- Porphobilinogen <=> Hydroxymethylbilane. 4 Porphobilinogen + H2O <=> Hydroxymethylbilane + 4 Ammonia (R00084, EC 2.5.1.61). Catalysed by hydroxymethylbilane synthase: hemC (F1D97_02915).
- Hydroxymethylbilane <=> Uroporphyrinogen III. Hydroxymethylbilane <=> Uroporphyrinogen III + H2O (R03165, EC 4.2.1.75). Catalysed by uroporphyrinogen-III synthase: F1D97_14920.
- Uroporphyrinogen III <=> Precorrin 2. 2 S-Adenosyl-L-methionine + Uroporphyrinogen III <=> 2 S-Adenosyl-L-homocysteine + Precorrin 2 (R03194, EC 2.1.1.107). Catalysed by uroporphyrin-III C-methyltransferase / precorrin-2 dehydrogenase / sirohydrochlorin ferrochelatase: cobA (F1D97_12470), cobA (F1D97_14925).
- Precorrin 2 <=> Sirohydrochlorin. Precorrin 2 + NAD+ <=> Sirohydrochlorin + NADH + H+ (R03947, EC 1.3.1.76). Catalysed by uroporphyrin-III C-methyltransferase / precorrin-2 dehydrogenase / sirohydrochlorin ferrochelatase: cobA.
- Isocitrate <=> Glyoxylate. Isocitrate <=> Succinate + Glyoxylate (R00479, EC 4.1.3.1). Catalysed by isocitrate/methylisocitrate lyase: aceA.
- 3-Phospho-D-glycerate <=> 3-Phosphonooxypyruvate. 3-Phospho-D-glycerate + NAD+ <=> 3-Phosphonooxypyruvate + NADH + H+ (R01513, EC 1.1.1.95). Catalysed by D-3-phosphoglycerate dehydrogenase / 2-oxoglutarate reductase: serA (F1D97_10040).
- D-Fructose 6-phosphate <=> D-Erythrose 4-phosphate. D-Fructose 6-phosphate + Orthophosphate <=> Acetyl phosphate + D-Erythrose 4-phosphate + H2O (R00761, EC 4.1.2.22). Catalysed by xylulose-5-phosphate/fructose-6-phosphate phosphoketolase: F1D97_15735.
- D-Fructose 6-phosphate <=> D-Fructose 1,6-bisphosphate. Diphosphate + D-Fructose 6-phosphate <=> Orthophosphate + D-Fructose 1,6-bisphosphate (R00764, EC 2.7.1.90). Catalysed by diphosphate-dependent phosphofructokinase: F1D97_12770; ATP-dependent phosphofructokinase / diphosphate-dependent phosphofructokinase: F1D97_11935.
- D-Ribose 5-phosphate <=> 5-Phospho-alpha-D-ribose 1-diphosphate. ATP + D-Ribose 5-phosphate <=> AMP + 5-Phospho-alpha-D-ribose 1-diphosphate (R01049, EC 2.7.6.1). Catalysed by ribose-phosphate pyrophosphokinase: F1D97_06645.
- L-Serine <=> O-Acetyl-L-serine. L-Serine + Acetyl-CoA <=> O-Acetyl-L-serine + CoA (R00586, EC 2.3.1.30). Catalysed by serine O-acetyltransferase: F1D97_06650, cysE (F1D97_09260).
- Hydrogen sulfide + O-Acetyl-L-serine <=> Acetate + L-Cysteine. O-Acetyl-L-serine + Hydrogen sulfide <=> L-Cysteine + Acetate (R00897, EC 2.5.1.47). Catalysed by cysteine synthase: cysK (F1D97_09265).
- L-Serine <=> 5,10-Methylenetetrahydromethanopterin. L-Serine + 5,6,7,8-Tetrahydromethanopterin <=> 5,10-Methylenetetrahydromethanopterin + Glycine + H2O (R09099, EC 2.1.2.1). Catalysed by glycine hydroxymethyltransferase: F1D97_15490.
- 2-Phospho-D-glycerate <=> 3-Phospho-D-glycerate (R01518, EC 5.4.2.11). Catalysed by 2,3-bisphosphoglycerate-dependent phosphoglycerate mutase: F1D97_05480.
- alpha-D-Glucose 6-phosphate <=> beta-D-Fructose 6-phosphate (R02740, EC 5.3.1.9). Catalysed by glucose-6-phosphate isomerase: pgi.
- 2,3-Dihydroxytoluene <=> 2-Hydroxy-6-keto-2,4-heptadienoate. 2,3-Dihydroxytoluene + Oxygen <=> 2-Hydroxy-6-keto-2,4-heptadienoate (R04089, EC 1.13.11.2). Catalysed by catechol 2,3-dioxygenase: F1D97_11700.
- D-Gluconic acid <=> 6-Phospho-D-gluconate. ATP + D-Gluconic acid <=> ADP + 6-Phospho-D-gluconate (R01737, EC 2.7.1.12). Catalysed by gluconokinase: F1D97_00805.
- L-Aspartate 4-semialdehyde <=> (2S,4S)-4-Hydroxy-2,3,4,5-tetrahydrodipicolinate. L-Aspartate 4-semialdehyde + Pyruvate <=> (2S,4S)-4-Hydroxy-2,3,4,5-tetrahydrodipicolinate + H2O (R10147, EC 4.3.3.7). Catalysed by 4-hydroxy-tetrahydrodipicolinate synthase: dapA (F1D97_09815).
- 3-Oxopimeloyl-CoA <=> Glutaryl-CoA. 3-Oxopimeloyl-CoA + CoA <=> Glutaryl-CoA + Acetyl-CoA (R05586, EC 2.3.1.16). Catalysed by acetyl-CoA acyltransferase: F1D97_12515.
- Urea <=> HCO3- + Ammonia. Urea + 2 H2O <=> HCO3- + 2 Ammonia (R13420, EC 3.5.1.5). Catalysed by urease subunit alpha: F1D97_05805; urease subunit beta: ureB (F1D97_05800); urease subunit gamma: F1D97_05795.
- Ammonia <=> L-Glutamine. ATP + L-Glutamate + Ammonia <=> ADP + Orthophosphate + L-Glutamine (R00253, EC 6.3.1.2). Catalysed by glutamine synthetase: glnA (F1D97_13000), F1D97_13130.
- 3'-Phosphoadenylyl sulfate <=> Adenylyl sulfate. 3'-Phosphoadenylyl sulfate + H2O <=> Adenylyl sulfate + Orthophosphate (R00508, EC 3.1.3.7). Catalysed by 3'(2'), 5'-bisphosphate nucleotidase: F1D97_14705.
- O-Succinyl-L-homoserine + Hydrogen sulfide <=> L-Homocysteine + Succinate (R01288, EC 2.5.1.48, 2.5.1.-). Catalysed by cystathionine gamma-synthase: F1D97_13225, F1D97_14355; O-succinylhomoserine sulfhydrylase: F1D97_00455.
- Thiosulfate <=> Sulfite. Thiosulfate + Cyanide ion <=> Sulfite + Thiocyanate (R01931, EC 2.8.1.1). Catalysed by thiosulfate/3-mercaptopyruvate sulfurtransferase: F1D97_03985, F1D97_15880.
- D-Glucose 1-phosphate <=> UDP-glucose. UTP + D-Glucose 1-phosphate <=> Diphosphate + UDP-glucose (R00289, EC 2.7.7.9). Catalysed by UTP--glucose-1-phosphate uridylyltransferase: galU (F1D97_06475).
- UDP-glucose <=> UDP-glucuronate. UDP-glucose + H2O + 2 NAD+ <=> UDP-glucuronate + 2 NADH + 2 H+ (R00286, EC 1.1.1.22). Catalysed by UDPglucose 6-dehydrogenase: F1D97_06075.
- O-Phospho-L-serine <=> L-Serine. O-Phospho-L-serine + H2O <=> L-Serine + Orthophosphate (R00582, EC 3.1.3.3). Catalysed by phosphoserine phosphatase: serB (F1D97_10660).
- Ethanol <=> Acetaldehyde. Ethanol + NAD+ <=> Acetaldehyde + NADH + H+ (R00754, EC 1.1.1.1). Catalysed by acetaldehyde dehydrogenase / alcohol dehydrogenase: adhE.
- D-Fructose 1-phosphate <=> Glycerone phosphate. D-Fructose 1-phosphate <=> Glycerone phosphate + D-Glyceraldehyde (R02568, EC 4.1.2.13). Catalysed by fructose-bisphosphate aldolase, class II: fbaA.
- alpha-D-Glucose <=> beta-D-Glucose (R01602, EC 5.1.3.3). Catalysed by aldose 1-epimerase: F1D97_08495.
- beta-D-Glucose <=> beta-D-Glucose 6-phosphate. ATP + beta-D-Glucose <=> ADP + beta-D-Glucose 6-phosphate (R01600, EC 2.7.1.2). Catalysed by glucokinase: F1D97_04440, F1D97_08960, F1D97_12785.
- beta-D-Glucose <=> beta-D-Glucose 6-phosphate. Polyphosphate + beta-D-Glucose <=> Polyphosphate + beta-D-Glucose 6-phosphate (R02187, EC 2.7.1.63). Catalysed by polyphosphate glucokinase: F1D97_13155, F1D97_16095.
- alpha-D-Glucose <=> alpha-D-Glucose 6-phosphate. ATP + alpha-D-Glucose <=> ADP + alpha-D-Glucose 6-phosphate (R01786, EC 2.7.1.2). Catalysed by glucokinase: F1D97_04440, F1D97_08960, F1D97_12785.
- alpha-D-Glucose <=> alpha-D-Glucose 6-phosphate. Polyphosphate + alpha-D-Glucose <=> Polyphosphate + alpha-D-Glucose 6-phosphate (R02189, EC 2.7.1.63). Catalysed by polyphosphate glucokinase: F1D97_13155, F1D97_16095.
- D-Glucose 1-phosphate <=> alpha-D-Glucose 6-phosphate (R00959, EC 5.4.2.2). Catalysed by phosphoglucomutase: F1D97_04540.
- Butanal <=> Butanoyl-CoA. Butanal + CoA + NAD+ <=> Butanoyl-CoA + NADH + H+ (R01172, EC 1.2.1.10). Catalysed by acetaldehyde dehydrogenase / alcohol dehydrogenase: adhE.
- D-Glucuronate <=> D-Fructuronate (R01482, EC 5.3.1.12). Catalysed by glucuronate isomerase: uxaC.
- Pyridoxamine <=> Pyridoxal. Pyridoxamine + H2O + Oxygen <=> Pyridoxal + Ammonia + Hydrogen peroxide (R01710, EC 1.4.3.5). Catalysed by pyridoxamine 5'-phosphate oxidase: pdxH (F1D97_01615).
- Pyridoxine <=> Pyridoxal. Pyridoxine + Oxygen <=> Pyridoxal + Hydrogen peroxide (R01711, EC 1.4.3.5). Catalysed by pyridoxamine 5'-phosphate oxidase: pdxH.
- L-Homoserine <=> O-Phospho-L-homoserine. ATP + L-Homoserine <=> ADP + O-Phospho-L-homoserine (R01771, EC 2.7.1.39). Catalysed by homoserine kinase: F1D97_07645.
- O-Phospho-L-homoserine <=> L-Threonine. O-Phospho-L-homoserine + H2O <=> L-Threonine + Orthophosphate (R01466, EC 4.2.3.1). Catalysed by threonine synthase: F1D97_07640.
- L-Threonine <=> Glycine. L-Threonine <=> Glycine + Acetaldehyde (R00751, EC 4.1.2.48). Catalysed by threonine aldolase: F1D97_11590.
- L-Homoserine <=> L-Aspartate 4-semialdehyde. L-Homoserine + NAD+ <=> L-Aspartate 4-semialdehyde + NADH + H+ (R01773, EC 1.1.1.3). Catalysed by homoserine dehydrogenase: F1D97_07635.
- L-Homoserine <=> L-Aspartate 4-semialdehyde. L-Homoserine + NADP+ <=> L-Aspartate 4-semialdehyde + NADPH + H+ (R01775, EC 1.1.1.3). Catalysed by homoserine dehydrogenase: F1D97_07635.
- L-Homoserine <=> O-Succinyl-L-homoserine. Succinyl-CoA + L-Homoserine <=> CoA + O-Succinyl-L-homoserine (R01777, EC 2.3.1.46). Catalysed by homoserine O-acetyltransferase/O-succinyltransferase: F1D97_05315.
- Pectate <=> 4-(4-Deoxy-alpha-D-gluc-4-enuronosyl)-D-galacturonate. Pectate <=> 4-(4-Deoxy-alpha-D-gluc-4-enuronosyl)-D-galacturonate + Pectate (R02361, EC 4.2.2.2). Catalysed by pectate lyase: F1D97_11710, F1D97_12435; pectate lyase: F1D97_09515.
- (S)-Lactate <=> Pyruvate. (S)-Lactate + NAD+ <=> Pyruvate + NADH + H+ (R00703, EC 1.1.1.27). Catalysed by L-lactate dehydrogenase: F1D97_05835, F1D97_10005.
- D-Mannonate <=> D-Fructuronate. D-Mannonate + NAD+ <=> D-Fructuronate + NADH + H+ (R02454, EC 1.1.1.57). Catalysed by fructuronate reductase: F1D97_00695.
- N-Succinyl-LL-2,6-diaminoheptanedioate <=> LL-2,6-Diaminoheptanedioate. N-Succinyl-LL-2,6-diaminoheptanedioate + H2O <=> Succinate + LL-2,6-Diaminoheptanedioate (R02734, EC 3.5.1.18). Catalysed by succinyl-diaminopimelate desuccinylase: F1D97_07265.
- LL-2,6-Diaminoheptanedioate <=> meso-2,6-Diaminoheptanedioate (R02735, EC 5.1.1.7). Catalysed by diaminopimelate epimerase: F1D97_09975.
- meso-2,6-Diaminoheptanedioate <=> L-Lysine. meso-2,6-Diaminoheptanedioate <=> L-Lysine + CO2 (R00451, EC 4.1.1.20). Catalysed by diaminopimelate decarboxylase: lysA (F1D97_07630).
- D-Allose 6-phosphate <=> D-Allulose 6-phosphate (R09030, EC 5.3.1.6). Catalysed by ribose 5-phosphate isomerase B: F1D97_09230.
- 7-Methyl-3-oxo-6-octenoyl-CoA <=> 5-Methylhex-4-enoyl-CoA + Acetyl-CoA. 7-Methyl-3-oxo-6-octenoyl-CoA + CoA <=> 5-Methylhex-4-enoyl-CoA + Acetyl-CoA (R08091, EC 2.3.1.16). Catalysed by acetyl-CoA acyltransferase: F1D97_12515.
- 5-Methyl-3-oxo-4-hexenoyl-CoA <=> 3-Methylcrotonyl-CoA. 5-Methyl-3-oxo-4-hexenoyl-CoA + CoA <=> 3-Methylcrotonyl-CoA + Acetyl-CoA (R08095, EC 2.3.1.16). Catalysed by acetyl-CoA acyltransferase: F1D97_12515.
- O-Phospho-L-serine <=> 3-Phosphonooxypyruvate. O-Phospho-L-serine + 2-Oxoglutarate <=> 3-Phosphonooxypyruvate + L-Glutamate (R04173, EC 2.6.1.52). Catalysed by phosphoserine aminotransferase: F1D97_06095.
- 2,3,4,5-Tetrahydrodipicolinate <=> (2S,4S)-4-Hydroxy-2,3,4,5-tetrahydrodipicolinate. 2,3,4,5-Tetrahydrodipicolinate + NAD+ + H2O <=> (2S,4S)-4-Hydroxy-2,3,4,5-tetrahydrodipicolinate + NADH + H+ (R04198, EC 1.17.1.8). Catalysed by 4-hydroxy-tetrahydrodipicolinate reductase: F1D97_09775.
- 2,3,4,5-Tetrahydrodipicolinate <=> (2S,4S)-4-Hydroxy-2,3,4,5-tetrahydrodipicolinate. 2,3,4,5-Tetrahydrodipicolinate + NADP+ + H2O <=> (2S,4S)-4-Hydroxy-2,3,4,5-tetrahydrodipicolinate + NADPH + H+ (R04199, EC 1.17.1.8). Catalysed by 4-hydroxy-tetrahydrodipicolinate reductase: F1D97_09775.
- 2,3,4,5-Tetrahydrodipicolinate <=> N-Succinyl-2-L-amino-6-oxoheptanedioate. Succinyl-CoA + 2,3,4,5-Tetrahydrodipicolinate + H2O <=> CoA + N-Succinyl-2-L-amino-6-oxoheptanedioate (R04365, EC 2.3.1.117). Catalysed by 2,3,4,5-tetrahydropyridine-2,6-dicarboxylate N-succinyltransferase: dapD (F1D97_07260).
- N-Succinyl-LL-2,6-diaminoheptanedioate <=> N-Succinyl-2-L-amino-6-oxoheptanedioate. N-Succinyl-LL-2,6-diaminoheptanedioate + 2-Oxoglutarate <=> N-Succinyl-2-L-amino-6-oxoheptanedioate + L-Glutamate (R04475, EC 2.6.1.17). Catalysed by acetylornithine/N-succinyldiaminopimelate aminotransferase: F1D97_10415; N-succinyldiaminopimelate aminotransferase: F1D97_07520.
- 3-Sulfocatechol <=> 2-Hydroxymuconate. 3-Sulfocatechol + Oxygen + H2O <=> 2-Hydroxymuconate + Sulfite (R07795, EC 1.13.11.2). Catalysed by catechol 2,3-dioxygenase: F1D97_11700.
- trans-3-Chloro-2-propene-1-ol <=> trans-3-Chloroallyl aldehyde. trans-3-Chloro-2-propene-1-ol + NAD+ <=> trans-3-Chloroallyl aldehyde + NADH + H+ (R05233, EC 1.1.1.1). Catalysed by acetaldehyde dehydrogenase / alcohol dehydrogenase: adhE.
- cis-3-Chloro-2-propene-1-ol <=> cis-3-Chloroallyl aldehyde. cis-3-Chloro-2-propene-1-ol + NAD+ <=> cis-3-Chloroallyl aldehyde + NADH + H+ (R05234, EC 1.1.1.1). Catalysed by acetaldehyde dehydrogenase / alcohol dehydrogenase: adhE.
- 3-Vinylcatechol <=> 2-Hydroxy-6-oxoocta-2,4,7-trienoate. 3-Vinylcatechol + Oxygen <=> 2-Hydroxy-6-oxoocta-2,4,7-trienoate (R05404, EC 1.13.11.2). Catalysed by catechol 2,3-dioxygenase: F1D97_11700.
- Benzoylacetyl-CoA <=> Benzoyl-CoA. Benzoylacetyl-CoA + CoA <=> Benzoyl-CoA + Acetyl-CoA (R05506, EC 2.3.1.16). Catalysed by acetyl-CoA acyltransferase: F1D97_12515.
- Phenylpropanoate <=> cis-3-(Carboxy-ethyl)-3,5-cyclo-hexadiene-1,2-diol. Phenylpropanoate + Oxygen + NADH + H+ <=> cis-3-(Carboxy-ethyl)-3,5-cyclo-hexadiene-1,2-diol + NAD+ (R06782, EC 1.14.12.19). Catalysed by 3-phenylpropionate/trans-cinnamate dioxygenase ferredoxin reductase component: F1D97_12370, F1D97_15595; 3-phenylpropionate/trans-cinnamate dioxygenase ferredoxin component: F1D97_10570.
- 4-Chlorocatechol <=> 5-Chloro-2-hydroxymuconic semialdehyde. 4-Chlorocatechol + Oxygen <=> 5-Chloro-2-hydroxymuconic semialdehyde (R05406, EC 1.13.11.2). Catalysed by catechol 2,3-dioxygenase: F1D97_11700.
- D-Mannonate <=> 2-Dehydro-3-deoxy-D-gluconate. D-Mannonate <=> 2-Dehydro-3-deoxy-D-gluconate + H2O (R05606, EC 4.2.1.8). Catalysed by mannonate dehydratase: F1D97_15195.
- 1-Hydroxymethylnaphthalene <=> 1-Naphthaldehyde. 1-Hydroxymethylnaphthalene + NAD+ <=> 1-Naphthaldehyde + NADH + H+ (R06917, EC 1.1.1.1). Catalysed by acetaldehyde dehydrogenase / alcohol dehydrogenase: adhE.
- (2-Naphthyl)methanol <=> 2-Naphthaldehyde. (2-Naphthyl)methanol + NAD+ <=> 2-Naphthaldehyde + NADH + H+ (R06927, EC 1.1.1.1). Catalysed by acetaldehyde dehydrogenase / alcohol dehydrogenase: adhE.
- L-Fucose <=> L-Fucono-1,5-lactone. L-Fucose + NAD+ <=> L-Fucono-1,5-lactone + NADH + H+ (R08926, EC 1.1.1.122). Catalysed by D-threo-aldose 1-dehydrogenase: F1D97_03040.
- L-Fucono-1,5-lactone <=> L-Fuconate. L-Fucono-1,5-lactone + H2O <=> L-Fuconate (R10689, EC 3.1.1.120). Catalysed by L-fucono-1,5-lactonase: F1D97_04485.
- Methanesulfonic acid <=> Sulfite. Methanesulfonic acid + Reduced FMN + Oxygen <=> FMN + Sulfite + H2O + Formaldehyde (R10206, EC 1.14.14.34, 1.14.14.5). Catalysed by FMN reductase: F1D97_00275, F1D97_17250; alkanesulfonate monooxygenase: F1D97_00295, F1D97_00305.
- 3,24-Dioxocholest-4-en-26-oyl-CoA <=> 3-Oxochol-4-en-24-oyl-CoA. 3,24-Dioxocholest-4-en-26-oyl-CoA + CoA <=> 3-Oxochol-4-en-24-oyl-CoA + Propanoyl-CoA (R13467, EC 2.3.1.16). Catalysed by acetyl-CoA acyltransferase: F1D97_12515.
- 3,22-Dioxochol-4-en-24-oyl-CoA <=> 3-Oxopregnene-20-carboxyl-CoA. 3,22-Dioxochol-4-en-24-oyl-CoA + CoA <=> 3-Oxopregnene-20-carboxyl-CoA + Acetyl-CoA (R13471, EC 2.3.1.16). Catalysed by acetyl-CoA acyltransferase: F1D97_12515.
- 3-[(3aS,4S,5R,7aS)-5-Hydroxy-7a-methyl-1-oxooctahydro-1H-inden-4-yl]-3-oxopropanoyl-CoA <=> (3aS,4S,5R,7aS)-5-Hydroxy-7a-methyl-1-oxooctahydro-1H-indene-4-carboxyl-CoA + Acetyl-CoA. 3-[(3aS,4S,5R,7aS)-5-Hydroxy-7a-methyl-1-oxooctahydro-1H-inden-4-yl]-3-oxopropanoyl-CoA + CoA <=> (3aS,4S,5R,7aS)-5-Hydroxy-7a-methyl-1-oxooctahydro-1H-indene-4-carboxyl-CoA + Acetyl-CoA (R13479, EC 2.3.1.16). Catalysed by acetyl-CoA acyltransferase: F1D97_12515.
- 9-Carboxy-6-methyl-3,7-dioxononanoyl-CoA <=> 7-Carboxy-4-methyl-5-oxoheptanoyl-CoA. 9-Carboxy-6-methyl-3,7-dioxononanoyl-CoA + CoA <=> 7-Carboxy-4-methyl-5-oxoheptanoyl-CoA + Acetyl-CoA (R13483, EC 2.3.1.16). Catalysed by acetyl-CoA acyltransferase: F1D97_12515.
- Guanidine <=> Carboxyguanidine. ATP + Guanidine + HCO3- <=> ADP + Orthophosphate + Carboxyguanidine (R13626, EC 6.3.4.26). Catalysed by urea/guanidine carboxylase: uca (F1D97_05790).

This pathway is Microbial metabolism in diverse environments - Cellulomonas palmilytica.
KEGG pathway cpal01120

[Modules complete in this genome]
- Pentose phosphate pathway (Pentose phosphate cycle) (M00004)
- Pentose phosphate pathway, oxidative phase, glucose-6P => ribulose-5P (M00006)
- Pentose phosphate pathway, non-oxidative phase, fructose-6P => ribose-5P (M00007)
- Phosphate acetyltransferase-acetate kinase pathway, acetyl-CoA => acetate (M00579)
- CAM (Crassulacean acid metabolism), dark (M00168)

[Related pathways]
- Glycolysis / Gluconeogenesis; Citrate cycle (TCA cycle); Pentose phosphate pathway; Fructose and mannose metabolism; Ascorbate and aldarate metabolism; Purine metabolism; Glycine, serine and threonine metabolism; Lysine biosynthesis; Lysine degradation; Tyrosine metabolism; Phenylalanine metabolism; Benzoate degradation; Inositol phosphate metabolism; Pyruvate metabolism; Xylene degradation; Chloroalkane and chloroalkene degradation; Naphthalene degradation; Glyoxylate and dicarboxylate metabolism; Methane metabolism; Carbon fixation by Calvin cycle; Other carbon fixation pathways; Vitamin B6 metabolism; Nicotinate and nicotinamide metabolism; Atrazine degradation; Pinene, camphor and geraniol degradation; Nitrogen metabolism; Sulfur metabolism
